L-methionine degradation I (to L-homocysteine) in an organism or community that the file does not name
Subsystem of akk_GCF_018847155.1 (Zhangjyfree/fast-mic-manuscript), a genome-scale metabolic model of an organism or community that the file does not name. It holds 4 reactions and 2 genes.

1. ATP:L-methionine S-adenosyltransferase, EC 2.5.1.6
   H2O + ATP + L-Methionine → PPi + Phosphate + H+ + S-Adenosyl-L-methionine  (cytosol)
   Genes: NZ_CP072024_1_660
   KEGG R00177; MetaNetX MNXR101407

2. S-Adenosyl-L-homocysteine hydrolase, EC 3.13.2.1
   H2O + S-Adenosyl-homocysteine ⇌ Homocysteine + Adenosine  (cytosol)
   Genes: NZ_CP072024_1_659
   KEGG R00192; MetaNetX MNXR95492

3. Se-Adenosylselenohomocysteine hydrolase, EC 3.13.2.1
   H2O + Se-Adenosylselenohomocysteine ⇌ Adenosine + Selenohomocysteine  (cytosol)
   Genes: NZ_CP072024_1_659
   KEGG R04936; MetaNetX MNXR109233

4. ATP:L-selenomethione S-adenosyltransferase, EC 2.5.1.6
   H2O + ATP + Selenomethionine → PPi + Phosphate + H+ + Se-Adenosylselenomethionine  (cytosol)
   Genes: NZ_CP072024_1_660
   KEGG R04771; MetaNetX MNXR104321

Genes: NZ_CP072024_1_660, NZ_CP072024_1_659